Glyoxylate and dicarboxylate metabolism in an organism or community that the file does not name
Subsystem of C3M10 (sirno/niche_expansion_data), a genome-scale metabolic model of an organism or community that the file does not name. It holds 3 reactions and 8 genes.
The model file names no subsystems; reactions are grouped by the subsystem or pathway that their identifiers have in BiGG, VMH, KEGG or MetaCyc, so a group may be only a fragment of its pathway.

reaction | equation | compartment | EC | gene rule | PMID
Glycolate oxidase | Glycolate + O2 -> Glyoxylate + Hydrogen peroxide | cytosol | 1.1.3.15 | SEED_fig_6666666_304727_peg_1249 or SEED_fig_6666666_304727_peg_3004 or SEED_fig_6666666_304727_peg_3948 or (SEED_fig_6666666_304727_peg_1249 and SEED_fig_6666666_304727_peg_1250 and SEED_fig_6666666_304727_peg_1251) | -
Glyoxylate oxidase | Glyoxylate + H2O + Nicotinamide adenine dinucleotide -> 2 H+ + Nicotinamide adenine dinucleotide - reduced + Oxalate | cytosol | - | SEED_fig_6666666_304727_peg_2251 or SEED_fig_6666666_304727_peg_658 | -
Glycine oxidase | Glycine + H2O + O2 -> Glyoxylate + Hydrogen peroxide + Ammonium | cytosol | 1.4.3.19, 1.4.3.3 | SEED_fig_6666666_304727_peg_4523 | -